YL31 (AGStecher/OMM12-Resource): acyl-[acyl-carrier protein] thioesterase pathway
Organism: Flavonifractor plautii
6 reactions and 1 gene.

1. Dodecanoyl-[acyl-carrier-protein] hydrolase (rxn06556_c0), EC 3.1.2.21
   H2O + Dodecanoyl-ACP -> H+ + ACP + ddca  (cytosol)
   Genes: QQR06580_1

2. fatty-acyl-ACP hydrolase (rxn08433_c0), EC 3.1.2.14
   H2O + Decanoyl-ACP -> H+ + ACP + Decanoate  (cytosol)

3. fatty-acyl-ACP hydrolase (rxn08434_c0), EC 3.1.2.14
   H2O + Myristoyl-ACP -> H+ + ACP + Myristic acid  (cytosol)

4. fatty-acyl-ACP hydrolase (rxn08438_c0), EC 3.1.2.14
   H2O + Octanoyl-ACP -> H+ + ACP + octanoate  (cytosol)

5. fatty-acyl-ACP hydrolase (rxn09456_c0), EC 3.1.2.14
   H2O + Octadecanoyl-ACP -> H+ + ACP + ocdca  (cytosol)

6. RXN-9548 (rxn34724_c0), EC 3.1.2.14
   H2O + Stearoyl-[acyl-carrier protein] -> H+ + ACP + ocdca  (cytosol)